Carbohydrates and related molecules in an organism or community that the file does not name
Subsystem of GCF_000016525.1-checkpoint (canc1993/cheshire-gapfilling), a genome-scale metabolic model of an organism or community that the file does not name. It holds 6 reactions and 3 genes.
The model file names no subsystems; reactions are grouped by the subsystem or pathway that their identifiers have in BiGG, VMH, KEGG or MetaCyc, so a group may be only a fragment of its pathway.

1. Aldehyde dehydrogenase  propanal  NAD
   H2O + Nicotinamide adenine dinucleotide + Propanal => 2 H+ + Nicotinamide adenine dinucleotide - reduced + Propionate (n-C3:0)  (cytosol)
   Genes: WP_011953908.1

2. Aldehyde dehydrogenase  aminoacetaldehyde  NAD
   H2O + Nicotinamide adenine dinucleotide + Aminoacetaldehyde => Glycine + H+ + Nicotinamide adenine dinucleotide - reduced  (cytosol)
   Genes: WP_011953908.1

3. Aldehyde dehydrogenase  hexanal  NAD, EC 1.2.1.3, 1.2.1.36, 1.2.1.48
   H2O + Nicotinamide adenine dinucleotide + Hexanal => 2 H+ + Hexanoate (n-C6:0) + Nicotinamide adenine dinucleotide - reduced  (cytosol)
   Genes: WP_011953908.1

4. FORAMD, EC 3.5.1.49
   H2O + Formamide => Formate + Ammonium  (cytosol)
   Genes: WP_011954389.1

5. Inositol catabolic reactions  lumped
   ATP + 2-Inosose => ADP + Dihydroxyacetone phosphate + 2 H+ + Malonate semialdehyde  (cytosol)

6. Tartrate decarboxylase, EC 4.1.1.73
   H+ + L-tartrate => CO2 + (R)-Glycerate  (cytosol)
   Genes: WP_011953852.1